Bordetella_SEED_model (YongNie-PKU/GSMM-models): Glycerolipid metabolism
Organism: an organism or community that the file does not name
4 reactions and 26 genes.
The model file names no subsystems; reactions are grouped by the subsystem or pathway that their identifiers have in BiGG, VMH, KEGG or MetaCyc, so a group may be only a fragment of its pathway.

reaction | equation | compartment | EC | gene rule | PMID
rxn00762_c0: glycerol NAD plus 2 oxidoreductase | NAD + Glycerol <-> NADH + H+ + Glycerone | cytosol_0 | 1.1.1.6 | ASC66261.1 or ASC66261.1 | -
rxn00615_c0: ATP:glycerol 3-phosphotransferase | ATP + Glycerol <-> ADP + H+ + Glycerol-3-phosphate | cytosol_0 | 2.7.1.30 | ASC67027.1 or ASC64213.1 | -
rxn00763_c0: Glycerol:NAD+ oxidoreductase | NAD + Glycerol <-> NADH + H+ + D-Glyceraldehyde | cytosol_0 | 1.1.1.-, 1.1.1.1, 1.1.1.21 | ASC67116.1 or ASC66120.1 or ASC67661.1 or ASC63459.1 or ASC66496.1 or ASC67587.1 or ASC67304.1 or ASC68410.1 or ASC68943.1 or ASC64726.1 | -
rxn01286_c0: D-Glyceraldehyde:NAD+ oxidoreductase | H2O + NAD + D-Glyceraldehyde -> NADH + 2 H+ + Glycerate | cytosol_0 | 1.2.1.3 | ASC63730.1 or ASC67863.1 or ASC64354.1 or ASC64381.1 or ASC68251.1 or ASC66681.1 or ASC64725.1 or ASC68747.1 or ASC65797.1 or ASC66897.1 or ASC66412.1 or ASC67185.1 or ASC67286.1 | -

Genes: ASC66261.1, ASC67027.1, ASC64213.1, ASC67116.1, ASC66120.1, ASC67661.1, ASC63459.1, ASC66496.1, ASC67587.1, ASC67304.1, ASC68410.1, ASC68943.1, ASC64726.1, ASC63730.1, ASC67863.1, ASC64354.1, ASC64381.1, ASC68251.1, ASC66681.1, ASC64725.1, ASC68747.1, ASC65797.1, ASC66897.1, ASC66412.1, ASC67185.1, ASC67286.1